# Cardiolipin Biosynthesis CL(11:0/15:0/15:0/i-24:0) (SMP0184335, PW186027)

Organism: Homo sapiens
Category: Metabolite Pathway / Metabolic

## Summary
Cardiolipin (CL) is an important component of the inner mitochondrial membrane where it constitutes about 20% of the total lipid composition. It is essential for the optimal function of numerous enzymes that are involved in mitochondrial energy metabolism (Wikipedia). Cardiolipin biosynthesis occurs mainly in the mitochondria, but there also exists an alternative synthesis route for CDP-diacylglycerol that takes place in the endoplasmic reticulum. This second route may supplement this pathway. All membrane-localized enzymes are coloured dark green in the image. First, dihydroxyacetone phosphate (or glycerone phosphate) from glycolysis is used by the cytosolic enzyme glycerol-3-phosphate dehydrogenase [NAD(+)] to synthesize sn-glycerol 3-phosphate. Second, the mitochondrial outer membrane enzyme glycerol-3-phosphate acyltransferase esterifies an acyl-group to the sn-1 position of sn-glycerol 3-phosphate to form 1-acyl-sn-glycerol 3-phosphate (lysophosphatidic acid or LPA). Third, the enzyme 1-acyl-sn-glycerol-3-phosphate acyltransferase converts LPA into phosphatidic acid (PA or 1,2-diacyl-sn-glycerol 3-phosphate) by esterifying an acyl-group to the sn-2 position of the glycerol backbone. PA is then transferred to the inner mitochondrial membrane to continue cardiolipin synthesis. Fourth, magnesium-dependent phosphatidate cytidylyltransferase catalyzes the conversion of PA into CDP-diacylglycerol. Fifth, CDP-diacylglycerol--glycerol-3-phosphate 3-phosphatidyltransferase synthesizes phosphatidylglycerophosphate (PGP). Sixth, phosphatidylglycerophosphatase and protein-tyrosine phosphatase dephosphorylates PGP to form phosphatidylglycerol (PG). Last, cardiolipin synthase catalyzes the synthesis of cardiolipin by transferring a phosphatidyl group from a second CDP-diacylglycerol to PG. It requires a divalent metal cation cofactor.

## Proteins
Glycerol-3-phosphate dehydrogenase [NAD(+)], cytoplasmic (GPD1, P21695); 1-Acyl-sn-glycerol-3-phosphate acyltransferase epsilon (AGPAT5, Q9NUQ2); Phosphatidate cytidylyltransferase 2 (CDS2, O95674); CDP-diacylglycerol--glycerol-3-phosphate 3-phosphatidyltransferase, mitochondrial (PGS1, Q32NB8); Phosphatidylglycerophosphatase and protein-tyrosine phosphatase 1 (PTPMT1, Q8WUK0); Cardiolipin synthase (CRLS1, Q9UJA2); Glycerol-3-phosphate acyltransferase

## Genes in the diagram
GPAM

## Metabolites
Coenzyme A; Cytidine monophosphate; Cytidine triphosphate; Dihydroxyacetone phosphate; Glycerol 3-phosphate; Hydrogen Ion; NAD; NADH; Pentadecanoyl-CoA; PG(16:0/16:0); Phosphate; Pyrophosphate; Undecanoyl-CoA; Water

## Reactions among these elements
1. Dihydroxyacetone phosphate + NADH => Glycerol 3-phosphate + NAD; catalysed by Glycerol-3-phosphate dehydrogenase [NAD(+)], cytoplasmic (GPD1)

## References
PMID 16678169, PMID 21173190, PMID 22409430, PMID 18238778, PMID 16460752, PMID 24549054, PMID 7772607, PMID 14702039, PMID 17974005